# Exopolysaccharide biosynthesis - Klebsiella pneumoniae subsp. pneumoniae 1084 (serotype K1)
KEGG pathway kpp00543
Organism: Klebsiella pneumoniae subsp. pneumoniae 1084 (serotype K1) (Prokaryotes > Bacteria > Enterobacteria > Klebsiella)
Projected from a reference pathway through KEGG orthologs, so not all of it need apply to this organism.
Class: Metabolism > Glycan biosynthesis and metabolism

## Genes
* A79E_1607: Colanic acid biosynthsis UDP-glucose lipid carrier transferase WcaJ [K03606; EC 2.7.8.31]
* A79E_4904: Undecaprenyl-phosphate N-acetylglucosaminyl 1-phosphate transferase [K02851; EC 2.7.8.33, 2.7.8.35]
* A79E_4893: putative UDP-N-acetyl-D-mannosaminuronic acid transferase [K02852; EC 2.4.1.180]
* A79E_4895: 4-alpha-L-fucosyltransferase [K12582; EC 2.4.1.325]
* A79E_4674: Biofilm PGA synthesis N-glycosyltransferase PgaC [K11936; EC 2.4.1.-]
* A79E_4675: Biofilm PGA synthesis auxiliary protein PgaD [K11937]
* A79E_0164: Serine acetyltransferase [K00640; EC 2.3.1.30]
